SRR9206076.asm1 (Gibbons-Lab/2021_microbiome_course_data): Glycolysis / Gluconeogenesis
Organism: an organism or community that the file does not name
29 reactions and 47 genes.
The model file names no subsystems; reactions are grouped by the subsystem or pathway that their identifiers have in BiGG, VMH, KEGG or MetaCyc, so a group may be only a fragment of its pathway.

- Ethanol + NADP+ <=> Acetaldehyde + H+ + NADPH in the cytosol. Alcohol dehydrogenase (ethanol, NADP) (EC 1.1.1.1, 1.1.1.184, 1.1.1.2, 1.1.1.21, 1.1.1.71), encoded by k141_125_129 or k141_423_4. KEGG R00746; MetaNetX MNXR95726.
- D-Glycerate 2-phosphate <=> H2O + Phosphoenolpyruvate in the cytosol. Enolase (EC 4.2.1.11), encoded by k141_423_188. Rhea 10164, 10165; KEGG R00658; MetaNetX MNXR97932.
- ADP + H+ + Phosphoenolpyruvate => ATP + Pyruvate in the cytosol. Pyruvate kinase (EC 2.7.1.40), encoded by k141_418_57 or k141_439_35. Rhea 18157, 18158; KEGG R00200; MetaNetX MNXR103371.
- L-Lactate + NAD+ <=> H+ + NADH + Pyruvate in the cytosol. L-lactate dehydrogenase (EC 1.1.1.27), encoded by k141_166_79. Rhea 23444, 23445; KEGG R00703; MetaNetX MNXR101040.
- CoA + NAD+ + Pyruvate => Acetyl-CoA + CO2 + NADH in the cytosol. Pyruvate dehydrogenase (EC 1.2.1.51, 1.2.4.1, 1.8.1.4, 2.3.1.12), encoded by k141_188_29 or k141_322_72 or (k141_188_29 and k141_322_72) or (k141_188_30 and k141_322_72) or (k141_188_27 and k141_188_29 and k141_188_30) or (k141_188_29 and k141_188_30 and k141_322_72) or (k141_188_29 and k141_188_30 and k141_374_31). Rhea 28042, 28043; KEGG R00209; MetaNetX MNXR102425.
- CoA + 2 Oxidized ferredoxin + Pyruvate => Acetyl-CoA + CO2 + 2 Reduced ferredoxin + H+ in the cytosol. Pyruvate-ferredoxin oxidoreductase (EC 1.2.7.1, 1.2.7.11), encoded by k141_151_9 or (k141_151_9 and k141_188_46 and k141_188_47 and k141_188_49). KEGG R01196; MetaNetX MNXR103066.
- D-Glucose 1-phosphate + H2O => D-Glucose + Phosphate in the cytosol. Glucose-1-phosphatase (EC 3.1.3.10), encoded by k141_418_63. Rhea 19933, 19934; KEGG R00304; MetaNetX MNXR99844.
- D-Glucose (glc__bD_c) <=> D-Glucose (glc__D_c) in the cytosol. Aldose 1-epimerase (glucose), encoded by k141_221_14 or k141_85_171. MetaNetX MNXR138465.
- Alpha D-glucose <=> D-Glucose in the cytosol. GalMr_2, encoded by k141_293_8.
- ATP + D-Glucose => ADP + D-Glucose 6-phosphate + H+ in the cytosol. Hexokinase (D-glucose:ATP) (EC 2.7.1.1, 2.7.1.2), encoded by k141_283_269 or k141_317_7 or k141_370_3 or k141_385_9 or k141_85_100. Rhea 17825, 17826; KEGG R00299; MetaNetX MNXR100612.
- D-Glucose 6-phosphate + H2O => D-Glucose + Phosphate in the cytosol. Glucose-6-phosphate phosphatase (EC 3.1.3.58, 3.1.3.9), encoded by k141_283_269 or k141_415_19. Rhea 16689, 16690; KEGG R00303; MetaNetX MNXR99912.
- D-Glucose 6-phosphate <=> D-Fructose 6-phosphate in the cytosol. Glucose-6-phosphate isomerase (EC 5.3.1.9), encoded by k141_283_289. MetaNetX MNXR102535.
- D-Fructose 6-phosphate <=> Dihydroxyacetone + Glyceraldehyde 3-phosphate in the cytosol. Fructose 6-phosphate aldolase (EC 4.1.2), encoded by k141_397_3. Rhea 28002, 28003; MetaNetX MNXR99075.
- D-Fructose 1,6-bisphosphate <=> Dihydroxyacetone phosphate + Glyceraldehyde 3-phosphate in the cytosol. Fructose-bisphosphate aldolase (EC 4.1.2.13), encoded by k141_397_2 or k141_399_32. Rhea 14729, 14730; KEGG R01068; MetaNetX MNXR99459.
- Dihydroxyacetone phosphate <=> Glyceraldehyde 3-phosphate in the cytosol. Triose-phosphate isomerase (EC 5.3.1.1), encoded by k141_166_95 or k141_399_12. Rhea 18585, 18586; KEGG R01015; MetaNetX MNXR104918.
- Glyceraldehyde 3-phosphate + NAD+ + Phosphate <=> 3-Phospho-D-glyceroyl phosphate + H+ + NADH in the cytosol. Glyceraldehyde-3-phosphate dehydrogenase (EC 1.2.1.12, 1.2.1.59), encoded by k141_385_66. Rhea 10300, 10301; KEGG R01061; MetaNetX MNXR100040.
- 3-Phospho-D-glycerate + ATP <=> 3-Phospho-D-glyceroyl phosphate + ADP in the cytosol. Phosphoglycerate kinase (EC 2.7.2.3), encoded by k141_399_12. Rhea 14801, 14802; KEGG R01512; MetaNetX MNXR102538.
- Beta D glucose 6 phosphate <=> D-Fructose 6-phosphate in the cytosol. Glucose 6 phosphate isomerase (EC 5.3.1.9), encoded by k141_283_289. KEGG R03321; MetaNetX MNXR99910.
- ATP + D-Fructose 6-phosphate => ADP + D-Fructose 1,6-bisphosphate + H+ in the cytosol. Phosphofructokinase (EC 2.7.1.11), encoded by k141_188_25 or k141_283_229 or k141_418_59. Rhea 16109, 16110; MetaNetX MNXR102507.
- D-Fructose 1,6-bisphosphate + H2O => D-Fructose 6-phosphate + Phosphate in the cytosol. Fructose-bisphosphatase (EC 3.1.3.11), encoded by k141_134_136 or k141_418_63 or k141_439_76. Rhea 11064, 11065; MetaNetX MNXR99465.
- Alpha-D-glucose 6 phosphate <=> D-Fructose 6-phosphate in the cytosol. Glucose-6-phosphateisomerase,glycosome, encoded by k141_283_289.
- Dihydrolipolprotein H2S2X + NAD+ => H+ + Lipoylprotein S2X + NADH in the cytosol. Glycine-cleavage complex (EC 1.8.1.4), encoded by k141_322_72 or k141_374_31 or (k141_105_4 and k141_134_52 and k141_322_72). KEGG R03815; MetaNetX MNXR100069.
- ATP + D-Glucose 1-phosphate + H+ => ADPglucose + Diphosphate in the cytosol. Glucose-1-phosphate adenylyltransferase (EC 2.7.7.27), encoded by k141_283_181 or k141_70_23. Rhea 12120, 12121; KEGG R00948; MetaNetX MNXR100243.
- ATP + Alpha D-glucose => ADP + Alpha-D-glucose 6 phosphate + H+ in the cytosol. Glucokinase/hexokinase (glc-A), encoded by k141_385_9.
- D-Glucose 1-phosphate <=> Alpha-D-glucose 6 phosphate in the cytosol. Phosphoglucomutase (EC 5.4.2.2, 5.4.2.5), encoded by k141_374_37. Rhea 23536, 23537; KEGG R00959; MetaNetX MNXR102528.
- GTP + Oxaloacetate => CO2 + GDP + Phosphoenolpyruvate in the cytosol. Phosphoenolpyruvate carboxykinase (GTP) (EC 4.1.1.32), encoded by k141_439_87. Rhea 10388, 10389; KEGG R00431; MetaNetX MNXR102487.
- D-Glycerate 2-phosphate <=> 3-Phospho-D-glycerate in the cytosol. Phosphoglycerate mutase (EC 5.4.2.1, 5.4.2.11, 5.4.2.12), encoded by k141_392_9 or k141_397_1 or k141_405_23. Rhea 15901, 15902; KEGG R01518; MetaNetX MNXR102547.
- Glycogen C6H10O5 => Branching glycogen in the cytosol. 1,4-alpha-glucan branching enzyme (glycogen -> bglycogen) (EC 2.4.1.18), encoded by k141_355_112. MetaNetX MNXR100155.
- Branching glycogen => Glycogen C6H10O5 in the cytosol. Glycogen debranching enzyme (bglycogen -> glycogen) (EC 2.4.1.18), no gene assigned. MetaNetX MNXR100155.